Carotenoid biosynthesis in an organism or community that the file does not name
Subsystem of allOutput (diCenzo-GC/S_meliloti_pSymA_swapping), a genome-scale metabolic model of an organism or community that the file does not name. It holds 3 reactions and 1 gene.
The model file names no subsystems; reactions are grouped by the subsystem or pathway that their identifiers have in BiGG, VMH, KEGG or MetaCyc, so a group may be only a fragment of its pathway.

1. Geranylgeranyl-diphosphate:geranylgeranyl-diphosphate, EC 2.5.1.32, 2.5.1.99
   2 Geranylgeranyl diphosphate → PPi + Prephytoene diphosphate  (cytosol)
   Genes: Annotated_BL225C.CDS.8313

2. prephytoene diphosphate:geranylgeranyl-diphosphate, EC 2.5.1.32
   Prephytoene diphosphate → PPi + 15-cis-Phytoene  (cytosol)
   Genes: Annotated_BL225C.CDS.8313

3. prephytoene diphosphate:geranylgeranyl-diphosphate, EC 2.5.1.32
   Prephytoene diphosphate → PPi + Phytoene  (cytosol)
   Genes: Annotated_BL225C.CDS.8313